Anaplerotic Reactions in an organism or community that the file does not name
Subsystem of SRR9275321.asm1 (Gibbons-Lab/2021_microbiome_course_data), a genome-scale metabolic model of an organism or community that the file does not name. It holds 4 reactions and 4 genes.
The model file names no subsystems; reactions are grouped by the subsystem or pathway that their identifiers have in BiGG, VMH, KEGG or MetaCyc, so a group may be only a fragment of its pathway.

reaction | equation | compartment | EC | gene rule | PMID
Malic enzyme (NADP) | L-Malate + Nicotinamide adenine dinucleotide phosphate => CO2 + Nicotinamide adenine dinucleotide phosphate - reduced + Pyruvate | cytosol | 1.1.1.40 | k141_37_195 | -
Inorganic diphosphatase | H2O + Diphosphate => H+ + 2 Phosphate | cytosol | 3.6.1.1 | k141_22_73 or k141_33_7 | -
Inorganic triphosphatase | H2O + Inorganic triphosphate => H+ + Phosphate + Diphosphate | cytosol | 3.6.1.25 | k141_33_7 | -
Phosphoenolpyruvate carboxylase | CO2 + H2O + Phosphoenolpyruvate => H+ + Oxaloacetate + Phosphate | cytosol | 4.1.1.31 | k141_38_33 | -

Genes: k141_37_195, k141_22_73, k141_33_7, k141_38_33